One subsystem of KBase model GCF_000525635.1, a genome-scale metabolic model of Kutzneria viridogrisea DSM 43870: 5 reactions and 13 genes.
The model file names no subsystems; reactions are grouped by the subsystem or pathway that their identifiers have in BiGG, VMH, KEGG or MetaCyc, so a group may be only a fragment of its pathway.

1. Biotin synthase, EC 2.8.1.6
   S-Adenosyl-L-methionine + S + Dethiobiotin → L-Methionine + H+ + BIOT + 5'-Deoxyadenosine  (cytosol)
   Genes: KALB_RS34755

2. 2C-methyl-D-erythritol 2,4 cyclodiphosphate dehydratase
   NADH + H+ + 2-C-methyl-D-erythritol2-4-cyclodiphosphate → H2O + NAD + 1-Hydroxy-2-methyl-2-butenyl 4-diphosphate  (cytosol)
   Genes: KALB_RS35745 and KALB_RS12205

3. S-adenosylmethione:2-demethylmenaquinone methyltransferase
   S-Adenosyl-L-methionine + 2-Demethylmenaquinone 8 → S-Adenosyl-homocysteine + H+ + Menaquinone 8  (cytosol)
   Genes: KALB_RS11865

4. Cobalt-precorrin-2 C(20)-methyltransferase, EC 2.1.1.151
   S-Adenosyl-L-methionine + 2 H+ + Cobalt-precorrin 2 ⇌ S-Adenosyl-homocysteine + Cobalt-precorrin 3  (cytosol)
   Genes: KALB_RS35525

5. thiazole phosphate synthesis
   ATP + L-Tyrosine + L-Cysteine + 1-deoxy-D-xylulose5-phosphate → H2O + CO2 + PPi + AMP + L-Alanine + 2 H+ + 4-Methyl-5--2-phosphoethyl-thiazole + 4-Hydroxy-benzylalcohol  (cytosol)
   Genes: KALB_RS00855 and KALB_RS34855 and KALB_RS04980 and KALB_RS35410 and KALB_RS36680 and KALB_RS34690 and KALB_RS21520 and KALB_RS02530

Subsystem: Cofactor and Prosthetic Group Biosynthesis